Anaplerotic Reactions in Atopobium vaginae PB189 T1 4
Subsystem of EMBL GEMs Atopobium vaginae PB189 T1 4, a genome-scale metabolic model of Atopobium vaginae PB189 T1 4. It holds 3 reactions and 4 genes.
The model file names no subsystems; reactions are grouped by the subsystem or pathway that their identifiers have in BiGG, VMH, KEGG or MetaCyc, so a group may be only a fragment of its pathway.

- H2O + Diphosphate => H+ + 2 Phosphate in the cytosol. Inorganic diphosphatase (EC 3.6.1.1), encoded by WP_006304085.1 or WP_006304296.1 or WP_081451259.1.
- H2O + Inorganic triphosphate => H+ + Phosphate + Diphosphate in the cytosol. Inorganic triphosphatase (EC 3.6.1.25), encoded by WP_006304296.1.
- CO2 + H2O + Phosphoenolpyruvate => H+ + Oxaloacetate + Phosphate in the cytosol. Phosphoenolpyruvate carboxylase (EC 4.1.1.31), encoded by WP_006304093.1.